1235790.0 (lanl/friendlyNets): Glycolysis / Gluconeogenesis
Organism: Eubacterium sp. 14-2
13 reactions and 17 genes.
The model file names no subsystems; reactions are grouped by the subsystem or pathway that their identifiers have in BiGG, VMH, KEGG or MetaCyc, so a group may be only a fragment of its pathway.

1. ATP:oxaloacetate carboxy-lyase (transphosphorylating;phosphoenolpyruvate-forming) (rxn00247_c0), EC 4.1.1.49
   Oxaloacetate + ATP → CO2 + Phosphoenolpyruvate + ADP  (cytosol)
   Genes: EOT27839.1

2. 2-phospho-D-glycerate hydro-lyase (phosphoenolpyruvate-forming) (rxn00459_c0), EC 4.2.1.11
   2-Phospho-D-glycerate ⇌ H2O + Phosphoenolpyruvate  (cytosol)
   Genes: EOT24235.1

3. D-Glyceraldehyde-3-phosphate:NAD+ oxidoreductase(phosphorylating) (rxn00781_c0), EC 1.2.1.12, 1.2.1.59
   NAD + Phosphate + Glyceraldehyde3-phosphate ⇌ 1,3-Bisphospho-D-glycerate + NADH + H+  (cytosol)
   Genes: EOT26896.1

4. ATP:3-phospho-D-glycerate 1-phosphotransferase (rxn01100_c0), EC 2.7.2.3
   3-Phosphoglycerate + ATP ⇌ ADP + 1,3-Bisphospho-D-glycerate  (cytosol)
   Genes: EOT26897.1

5. beta-D-Glucose 6-phosphate ketol-isomerase (rxn02380_c0), EC 5.3.1.9
   beta-D-Glucose 6-phosphate ⇌ D-fructose-6-phosphate  (cytosol)
   Genes: EOT22525.1

6. (S)-Lactate:NAD+ oxidoreductase (rxn00499_c0), EC 1.1.1.27
   NAD + L-Lactate ⇌ NADH + Pyruvate + H+  (cytosol)
   Genes: EOT27050.1

7. ATP:pyruvate 2-O-phosphotransferase (rxn00148_c0), EC 2.7.1.40
   ATP + Pyruvate → ADP + Phosphoenolpyruvate + H+  (cytosol)
   Genes: EOT28388.1 or EOT28700.1

8. pyruvate:thiamin diphosphate acetaldehydetransferase (decarboxylating) (rxn00011_c0), EC 1.2.4.1, 2.2.1.6, 4.1.1.1
   Pyruvate + TPP + H+ → 2-Hydroxyethyl-ThPP + CO2  (cytosol)
   Genes: (EOT26645.1 or EOT25990.1) and (EOT26644.1 or EOT27548.1)

9. D-glyceraldehyde-3-phosphate aldose-ketose-isomerase (rxn00747_c0), EC 5.3.1.1
   Glyceraldehyde3-phosphate ⇌ Glycerone-phosphate  (cytosol)
   Genes: EOT26898.1

10. 2-Phospho-D-glycerate 2,3-phosphomutase (rxn01106_c0), EC 5.4.2.1, 5.4.2.11, 5.4.2.12
   2-Phospho-D-glycerate ⇌ 3-Phosphoglycerate  (cytosol)
   Genes: EOT24239.1

11. Ethanol:NAD+ oxidoreductase (rxn00543_c0), EC 1.1.1.1, 1.1.1.71
   Ethanol + NAD ⇌ NADH + H+ + Acetaldehyde  (cytosol)
   Genes: EOT22692.1

12. Acetate:CoA ligase (AMP-forming) (rxn00175_c0), EC 6.2.1.1
   ATP + CoA + Acetate → PPi + AMP + Acetyl-CoA + H+  (cytosol)
   Genes: EOT25496.1

13. D-glucose 1-epimerase (rxn01171_c0), EC 5.1.3.3
   D-Glucose ⇌ beta-D-Glucose  (cytosol)
   Genes: EOT23500.1

Genes: EOT27839.1, EOT28388.1, EOT28700.1, EOT26896.1, EOT22525.1, EOT27050.1, EOT26898.1, EOT26897.1, EOT24239.1, EOT22692.1, EOT26645.1, EOT25990.1, EOT26644.1, EOT27548.1, EOT24235.1, EOT25496.1, EOT23500.1